Ruminococcus flavefaciens_17 (mohammadrezazargar/cowmunity1.0): Limonene and pinene degradation
Organism: Ruminococcus flavefaciens 17
3 reactions and 2 genes.
The model file names no subsystems; reactions are grouped by the subsystem or pathway that their identifiers have in BiGG, VMH, KEGG or MetaCyc, so a group may be only a fragment of its pathway.

1. rxn04238 (rxn04238_c0), EC 3.7.1.-
   H2O + 4-Isopropenyl-2-oxy-cyclohexanecarboxyl-CoA <=> H+ + 3-Isopropenylpimelyl-CoA  (cytosol_0)
   Genes: fig|1030842.4.peg.3135

2. cis-2-Methyl-5-isopropylhexa-2,5-dienal dehydrogenase (rxn04270_c0), EC 1.2.1.-
   H2O + NAD + cis-2-Methyl-5-isopropylhexa-2,5-dienal <=> NADH + 2 H+ + cis-2-Methyl-5-isopropylhexa-2,5-dienoic acid  (cytosol_0)
   Genes: fig|1030842.4.peg.1294

3. trans-2-Methyl-5-isopropylhexa-2,5-dienal dehydrogenase (rxn04271_c0), EC 1.2.1.-
   H2O + NAD + trans-2-Methyl-5-isopropylhexa-2,5-dienal <=> NADH + 2 H+ + trans-2-Methyl-5-isopropylhexa-2,5-dienoic acid  (cytosol_0)
   Genes: fig|1030842.4.peg.1294

Genes: fig|1030842.4.peg.3135, fig|1030842.4.peg.1294